One subsystem of AGORA2 Acinetobacter baumannii Naval 83, a genome-scale metabolic model of Acinetobacter baumannii Naval 83, version 2.01: 3 reactions and 2 genes.

1. Dimethylallyltranstransferase, EC 2.5.1.1
   Dimethylallyl diphosphate + Isopentenyl diphosphate → Geranyl diphosphate + Diphosphate  (cytosol)
   Genes: unknown genes and ACINNAV83_RS10015 and unknown gene

2. Geranyltranstransferase, EC 2.5.1.10
   Geranyl diphosphate + Isopentenyl diphosphate → Farnesyl diphosphate + Diphosphate  (cytosol)
   Genes: unknown genes and ACINNAV83_RS10015

3. Farnesyltranstransferase (Trans, Trans, Cis-Geranylgeranyl Diphosphate-Generating), EC 2.5.1.-
   Farnesyl diphosphate + Isopentenyl diphosphate → Diphosphate + trans,trans,cis-Geranylgeranyl diphosphate  (cytosol)
   Genes: ACINNAV83_RS11700

Subsystem: Cholesterol metabolism